E. coli iJR904 (bioasp/meneco-pp): Valine, leucine, and isoleucine metabolism
Organism: an organism or community that the file does not name
14 reactions.
The model file names no subsystems; reactions are grouped by the subsystem or pathway that their identifiers have in BiGG, VMH, KEGG or MetaCyc, so a group may be only a fragment of its pathway.

reaction | equation | compartment | EC | gene rule | PMID
Dihydroxy-acid dehydratase (2,3-dihydroxy-3-methylbutanoate) | (R)-2,3-Dihydroxy-3-methylbutanoate -> H2O + 3-Methyl-2-oxobutanoate | cytosol | 4.2.1.9 | - | -
Valine transaminase | 2-Oxoglutarate + val-L <-> glu-L + 3-Methyl-2-oxobutanoate | cytosol | 2.6.1.42, 2.6.1.6 | - | -
Valine-pyruvate aminotransferase | 3-Methyl-2-oxobutanoate + ala-L <-> Pyruvate + val-L | cytosol | 2.6.1.66 | - | -
2-aceto-2-hydroxybutanoate synthase | 2-Oxobutanoate + H+ + Pyruvate -> CO2 + (S)-2-Aceto-2-hydroxybutanoate | cytosol | 2.2.1.6 | - | -
Acetolactate synthase | H+ + 2 Pyruvate -> CO2 + (S)-2-Acetolactate | cytosol | 2.2.1.6 | - | -
Ketol-acid reductoisomerase (2,3-dihydroxy-3-methylbutanoate) | (R)-2,3-Dihydroxy-3-methylbutanoate + NADP+ <-> H+ + NADPH + (S)-2-Acetolactate | cytosol | 1.1.1.383, 1.1.1.86 | - | -
Isoleucine transaminase | 2-Oxoglutarate + ile-L <-> glu-L + (S)-3-Methyl-2-oxopentanoate | cytosol | 2.6.1.42 | - | -
Leucine transaminase (irreversible) | 4-Methyl-2-oxopentanoate + glu-L -> leu-L + 2-Oxoglutarate | cytosol | 2.6.1.42, 2.6.1.6, 2.6.1.67 | - | -
Dihydroxy-acid dehydratase (2,3-dihydroxy-3-methylpentanoate) | (R)-2,3-Dihydroxy-3-methylpentanoate -> H2O + (S)-3-Methyl-2-oxopentanoate | cytosol | 4.2.1.9 | - | -
3-isopropylmalate dehydrogenase | 3-Carboxy-2-hydroxy-4-methylpentanoate + NAD+ -> H+ + 3-Carboxy-4-methyl-2-oxopentanoate + NADH | cytosol | 1.1.1.85 | - | -
2-Oxo-4-methyl-3-carboxypentanoate decarboxylation | 3-Carboxy-4-methyl-2-oxopentanoate + H+ -> CO2 + 4-Methyl-2-oxopentanoate | cytosol | 1.1.1.85 | - | -
3-isopropylmalate dehydratase | 3-Carboxy-2-hydroxy-4-methylpentanoate <-> 2-Isopropylmaleate + H2O | cytosol | 4.2.1.33 | - | -
2-isopropylmalate hydratase | 2-Isopropylmaleate + H2O <-> 3-Carboxy-3-hydroxy-4-methylpentanoate | cytosol | 4.2.1.33 | - | -
L-threonine deaminase | thr-L -> Ammonium + 2-Oxobutanoate | cytosol | 4.3.1.19 | - | -